Amino acids and related molecules in an organism or community that the file does not name
Subsystem of SRR9275250.asm1 (Gibbons-Lab/2021_microbiome_course_data), a genome-scale metabolic model of an organism or community that the file does not name. It holds 18 reactions and 11 genes.
The model file names no subsystems; reactions are grouped by the subsystem or pathway that their identifiers have in BiGG, VMH, KEGG or MetaCyc, so a group may be only a fragment of its pathway.

1. Tetrahydrodipicolinate acetyltransferase (APATi), EC 2.3.1.-, 2.3.1.89
   Acetyl-CoA + H2O + 2,3,4,5-Tetrahydrodipicolinate ⇌ N Acetyl L 2 amino 6 oxopimelate + CoA  (cytosol)

2. Acetyl L L diaminopimelate aminotransferase (APTA1i)
   N Acetyl L 2 amino 6 oxopimelate + L-Glutamate → N6 Acetyl LL 2 6 diaminopimelate + 2-Oxoglutarate  (cytosol)
   Genes: k141_28_329

3. N6 acetyl LL 2 6 diaminoheptanedioate amidohydrolase (ADPDA)
   N6 Acetyl LL 2 6 diaminopimelate + H2O ⇌ LL-2,6-Diaminoheptanedioate + Acetate  (cytosol)

4. Histidinol phosphate transaminase (HSTPTr), EC 2.6.1.9
   L-Glutamate + 3-(Imidazol-4-yl)-2-oxopropyl phosphate ⇌ 2-Oxoglutarate + L-Histidinol phosphate  (cytosol)
   Genes: k141_30_13

5. Dihydroxy acid dehydratase  2 3 dihydroxy 3 methylpentanoate (DHAD3)
   (R)-2,3-Dihydroxy-3-methylpentanoate → R 2 Oxo 3 methylpentanoate + H2O  (cytosol)
   Genes: k141_30_110

6. Isoleucine dehydrogenase (ILEDHr), EC 1.4.1.20, 1.4.1.9
   H2O + L-Isoleucine + NAD+ ⇌ R 2 Oxo 3 methylpentanoate + H+ + NADH + Ammonium  (cytosol)

7. 3 hydroxyisobutyryl CoA hydrolase (HIBHr), EC 3.1.2.4
   H2O + S 3 Hydroxyisobutyryl CoA C25H38N7O18P3S → 3-Hydroxy-2-methylpropanoate + CoA + 2 H+  (cytosol)

8. Imidazole glycerol 3 phosphate synthase (IG3PS_1), EC 2.4.2.-, 4.1.3.-
   L-Glutamine + 5-[(5-phospho-1-deoxyribulos-1-ylamino)methylideneamino]-1-(5-phosphoribosyl)imidazole-4-carboxamide → 5-Amino-1-(5-Phospho-D-ribosyl)imidazole-4-carboxamide + D-erythro-1-(Imidazol-4-yl)glycerol 3-phosphate + L-Glutamate + H+  (cytosol)
   Genes: k141_3_7 or (k141_30_16 and k141_3_7)

9. Imidazoleglycerol phosphate dehydratase (IGPDH_1), EC 4.2.1.19
   D-erythro-1-(Imidazol-4-yl)glycerol 3-phosphate → H2O + 3-(Imidazol-4-yl)-2-oxopropyl phosphate  (cytosol)
   Genes: k141_30_14

10. Ornithine transacetylase (ORNTAC_1), EC 2.3.1.35
   N2-Acetyl-L-ornithine + L-Glutamate ⇌ N-Acetyl-L-glutamate + L Ornithine  (cytosol)
   Genes: k141_8_62

11. Ornithine carbamoyltransferase (OCBT_1), EC 2.1.3.3
   Carbamoyl phosphate + L Ornithine ⇌ L-Citrulline + H+ + Phosphate  (cytosol)
   Genes: k141_8_65

12. L methionine S oxide reductase  trdrd (METSR_S1), EC 1.8.4.13, 1.8.4.14
   L Methionine S oxide + Reduced thioredoxin → H2O + L-Methionine + Oxidized thioredoxin  (cytosol)
   Genes: k141_14_49

13. L methionine R oxide  H2O2 (METSR_R2)
   Hydrogen peroxide + L-Methionine → H2O + L methionine R oxide  (cytosol)
   Genes: k141_14_49

14. L methionine R oxide reductase  trdrd (METSR_R1)
   L methionine R oxide + Reduced thioredoxin → H2O + L-Methionine + Oxidized thioredoxin  (cytosol)
   Genes: k141_14_49

15. Phosphoribosyl AMP cyclohydrolase (PRAMPC_1), EC 3.5.4.19
   H2O + 1-(5-Phosphoribosyl)-AMP → 1-(5-Phosphoribosyl)-5-[(5-phosphoribosylamino)methylideneamino]imidazole-4-carboxamide  (cytosol)
   Genes: k141_3_6

16. Sulfinoalanine decarboxylase (SALADC2), EC 4.1.1.15, 4.1.1.29
   L-Cysteate + H+ → CO2 + Taurine  (cytosol)

17. O succinylhomoserine lyase  methanethiol (SHSL3), EC 4.2.99.9
   Methanethiol + O-Succinyl-L-homoserine → H+ + L-Methionine + Succinate  (cytosol)
   Genes: k141_28_21

18. Tryptophanase  L cysteine (TRPAS1), EC 4.4.1.1, 4.4.1.28, 4.4.1.8
   L-Cysteine + H2O → Hydrogen sulfide + Ammonium + Pyruvate  (cytosol)
   Genes: k141_28_21

Genes: k141_28_329, k141_30_110, k141_30_13, k141_3_7, k141_30_16, k141_30_14, k141_14_49, k141_8_65, k141_8_62, k141_3_6, k141_28_21